One subsystem of blankName (saracardoso/Metabolic_Models), a genome-scale metabolic model of Homo sapiens: 29 reactions and 25 genes.

1. MAR08379, EC 2.4.1.198
   PI pool + UDP-N-acetylglucosamine → H+ + N-acetyl-D-glucosaminylphosphatidylinositol + UDP  (cytosol)
   Genes: (PIGQ and PIGH and PIGC and PIGA) or HERC3 or PYURF or PIGP or PIGY
   KEGG R05916; MetaNetX MNXR102820

2. MAR08380, EC 3.5.1.89
   H2O + N-acetyl-D-glucosaminylphosphatidylinositol → 6-(alpha-D-glucosaminyl)-1-phosphatidyl-1D-myo-inositol + acetate  (cytosol)
   Genes: PIGL
   KEGG R05917; MetaNetX MNXR95257

3. MAR08381, EC 2.3.-.-
   6-(alpha-D-glucosaminyl)-1-phosphatidyl-1D-myo-inositol + palmitoyl-CoA → CoA + glucosaminyl-acylphosphatidylinositol  (cytosol)
   Genes: PIGW
   KEGG R05918; MetaNetX MNXR100415

4. MAR07185, EC 2.4.1.198
   PI pool + UDP-N-acetylglucosamine → H+ + N-acetyl-D-glucosaminylphosphatidylinositol + UDP  (endoplasmic reticulum)
   Genes: (PIGQ and PIGH and PIGC and PIGA) or HERC3 or PYURF or PIGP or PIGY
   KEGG R05916; MetaNetX MNXR109940

5. MAR07186, EC 3.5.1.89
   H2O + N-acetyl-D-glucosaminylphosphatidylinositol → 6-(alpha-D-glucosaminyl)-1-phosphatidyl-1D-myo-inositol + acetate  (endoplasmic reticulum)
   Genes: PIGL
   KEGG R05917; MetaNetX MNXR109941

6. MAR07187, EC 2.3.-.-
   6-(alpha-D-glucosaminyl)-1-phosphatidyl-1D-myo-inositol + palmitoyl-CoA → CoA + glucosaminyl-acylphosphatidylinositol  (endoplasmic reticulum)
   Genes: PIGW
   KEGG R05918; MetaNetX MNXR109942

7. MAR08383, EC 2.4.1.-
   dolichyl-phosphate-D-mannose + glucosaminyl-acylphosphatidylinositol → dolichyl-phosphate + H+ + mgacpail heparan sulfate  (endoplasmic reticulum)
   Genes: PIGM and PIGX
   KEGG R05919; MetaNetX MNXR100422, MNXR109943

8. MAR08384, EC 2.4.1.-
   dolichyl-phosphate-D-mannose + mgacpail heparan sulfate → dolichyl-phosphate + H+ + m2gacpail heparan sulfate  (endoplasmic reticulum)
   Genes: PIGV
   KEGG R05921; MetaNetX MNXR100490, MNXR109945

9. MAR08385, EC 2.4.1.-
   dolichyl-phosphate-D-mannose + m2gacpail heparan sulfate → dolichyl-phosphate + H+ + m3gacpail heparan sulfate  (endoplasmic reticulum)
   Genes: PIGB
   KEGG R05922; MetaNetX MNXR100499, MNXR109946

10. MAR08393
   m3gacpail heparan sulfate + PE-LD pool → 1,2-diacylglycerol-LD-PE pool + em3gacpail heparan sulfate  (endoplasmic reticulum)
   Genes: PIGF or PIGO or PIGG
   KEGG R08107; MetaNetX MNXR100501, MNXR111686

11. MAR08395
   em3gacpail heparan sulfate + PE-LD pool → 1,2-diacylglycerol-LD-PE pool + emem2gacpail heparan sulfate  (endoplasmic reticulum)
   Genes: PIGF or PIGG

12. MAR08399, EC 2.7.-.-
   emem2gacpail heparan sulfate + PE-LD pool → 1,2-diacylglycerol-LD-PE pool + gpi heparan sulfate  (endoplasmic reticulum)
   Genes: PIGN

13. MAR08404
   glycophosphatidylinositol-(GPI)-anchored-protein-precursor + gpi heparan sulfate → gpi_prot heparan sulfate + gpi_sig  (endoplasmic reticulum)
   Genes: PIGS and PIGU and PIGT and PIGK and GPAA1
   MetaNetX MNXR100539

14. MAR08405, EC 3.1.-.-
   gpi_prot heparan sulfate + H2O → dgpi_prot heparan sulfate + H+ + palmitate  (endoplasmic reticulum)
   Genes: PGAP1
   MetaNetX MNXR100419

15. MAR08397, EC 2.7.-.-
   em3gacpail heparan sulfate + PE-LD pool → 1,2-diacylglycerol-LD-PE pool + em2emgacpail heparan sulfate  (endoplasmic reticulum)
   Genes: PIGN

16. MAR08390, EC 2.4.1.-
   dolichyl-phosphate-D-mannose + em2emgacpail heparan sulfate → dolichyl-phosphate + H+ + mem2emgacpail heparan sulfate  (endoplasmic reticulum)
   Genes: PIGZ
   MetaNetX MNXR100530

17. MAR08407
   glycophosphatidylinositol-(GPI)-anchored-protein-precursor + mem2emgacpail heparan sulfate → gpi_sig + mem2emgacpail_prot heparan sulfate  (endoplasmic reticulum)
   Genes: PIGS and PIGU and PIGT and PIGK and GPAA1
   MetaNetX MNXR101316

18. MAR08398
   em2emgacpail heparan sulfate + PE-LD pool → 1,2-diacylglycerol-LD-PE pool + gpi heparan sulfate  (endoplasmic reticulum)
   Genes: PIGF or PIGG
   MetaNetX MNXR100527

19. MAR08402
   em2emgacpail heparan sulfate + glycophosphatidylinositol-(GPI)-anchored-protein-precursor → em2emgacpail_prot heparan sulfate + gpi_sig  (endoplasmic reticulum)
   Genes: PIGS and PIGU and PIGT and PIGK and GPAA1

20. MAR08403, EC 3.1.-.-
   em2emgacpail_prot heparan sulfate + H2O → dem2emgacpail_prot heparan sulfate + H+ + palmitate  (endoplasmic reticulum)
   Genes: PGAP1
   MetaNetX MNXR100417

21. MAR08394, EC 2.7.-.-
   m3gacpail heparan sulfate + PE-LD pool → 1,2-diacylglycerol-LD-PE pool + m2emgacpail heparan sulfate  (endoplasmic reticulum)
   Genes: PIGN
   MetaNetX MNXR100503 Closed in the default model.

22. MAR08389, EC 2.4.1.-
   dolichyl-phosphate-D-mannose + m2emgacpail heparan sulfate → dolichyl-phosphate + H+ + m3emgacpail heparan sulfate  (endoplasmic reticulum)
   Genes: PIGZ
   MetaNetX MNXR100521

23. MAR08401
   m3emgacpail heparan sulfate + PE-LD pool → 1,2-diacylglycerol-LD-PE pool + mem2emgacpail heparan sulfate  (endoplasmic reticulum)
   Genes: PIGF or PIGO or PIGG
   MetaNetX MNXR101318

24. MAR08396
   m2emgacpail heparan sulfate + PE-LD pool → 1,2-diacylglycerol-LD-PE pool + em2emgacpail heparan sulfate  (endoplasmic reticulum)
   Genes: PIGF or PIGO or PIGG
   MetaNetX MNXR100518 Closed in the default model.

25. MAR08406
   glycophosphatidylinositol-(GPI)-anchored-protein-precursor + m3gacpail heparan sulfate → gpi_sig + m3gacpail_prot heparan sulfate  (endoplasmic reticulum)
   Genes: PIGS and PIGU and PIGT and PIGK and GPAA1
   MetaNetX MNXR101312

26. MAR08392, EC 2.7.-.-
   m2gacpail heparan sulfate + PE-LD pool → 1,2-diacylglycerol-LD-PE pool + memgacpail heparan sulfate  (endoplasmic reticulum)
   Genes: PIGN
   KEGG R05920; MetaNetX MNXR100496, MNXR109944 Closed in the default model.

27. MAR08388, EC 2.4.1.-
   dolichyl-phosphate-D-mannose + memgacpail heparan sulfate → dolichyl-phosphate + H+ + m2emgacpail heparan sulfate  (endoplasmic reticulum)
   Genes: PIGB
   MetaNetX MNXR96318

28. MAR08391, EC 2.7.-.-
   mgacpail heparan sulfate + PE-LD pool → 1,2-diacylglycerol-LD-PE pool + emgacpail heparan sulfate  (endoplasmic reticulum)
   Genes: PIGN
   MetaNetX MNXR100486

29. MAR08387, EC 2.4.1.-
   dolichyl-phosphate-D-mannose + emgacpail heparan sulfate → dolichyl-phosphate + H+ + memgacpail heparan sulfate  (endoplasmic reticulum)
   Genes: PIGV
   MetaNetX MNXR100516

Subsystem: Glycosylphosphatidylinositol (GPI)-anchor biosynthesis